Glycine and Serine Metabolism in Holdemanella biformis DSM 3989
Subsystem of EMBL GEMs Holdemanella biformis DSM 3989, a genome-scale metabolic model of Holdemanella biformis DSM 3989. It holds 7 reactions and 8 genes.
The model file names no subsystems; reactions are grouped by the subsystem or pathway that their identifiers have in BiGG, VMH, KEGG or MetaCyc, so a group may be only a fragment of its pathway.

1. Glycine C-acetyltransferase (GLYAT), EC 2.3.1.37
   Acetyl-CoA + Glycine <=> L-2-Amino-3-oxobutanoate + CoA  (cytosol)

2. Glycerate kinase (GLYCK2), EC 2.7.1.31
   ATP + (R)-Glycerate => D-Glycerate 2-phosphate + ADP + H+  (cytosol)
   Genes: EUBIFOR_RS08480 [WP_003865610_1]

3. Phosphoglycerate dehydrogenase (PGCD), EC 1.1.1.95
   3-Phospho-D-glycerate + NAD+ => 3-Phosphohydroxypyruvate + H+ + NADH  (cytosol)
   Genes: EUBIFOR_RS04825 [WP_003864818_1] or EUBIFOR_RS07830 [WP_003865473_1] or EUBIFOR_RS07920 [WP_003865493_1]

4. Phosphoserine transaminase (PSERT), EC 2.6.1.52
   3-Phosphohydroxypyruvate + L-Glutamate => 2-Oxoglutarate + O-Phospho-L-serine  (cytosol)
   Genes: serC [WP_003864817_1]

5. Phosphoserine phosphatase (L-serine) (PSP_L), EC 3.1.3.3
   H2O + O-Phospho-L-serine => Phosphate + L-Serine  (cytosol)
   Genes: EUBIFOR_RS11590 [WP_040466562_1]

6. L-serine deaminase (SERD_L), EC 4.3.1.19
   L-Serine => Ammonium + Pyruvate  (cytosol)
   Genes: EUBIFOR_RS04500 [WP_003864759_1]

7. L-threonine dehydrogenase (THRD), EC 1.1.1.103
   NAD+ + L-Threonine => L-2-Amino-3-oxobutanoate + H+ + NADH  (cytosol)
   Genes: EUBIFOR_RS01425 [WP_003864109_1]